A KEGG organism pathway
Organism: Methanosarcina siciliae HI350 (Prokaryotes > Archaea > Methanobacteriota > Methanosarcina)
Projected from a reference pathway through KEGG orthologs, so not all of it need apply to this organism.

## Genes
  MSSIH_3599: hypothetical protein [K01539; EC 7.2.2.13]
  MSSIH_1595: Enolase [K01689; EC 4.2.1.11]

The pathway described above: Cytoskeleton in muscle cells - Methanosarcina siciliae HI350
KEGG pathway msz04820
Class: Cellular Processes > Cell motility
